One subsystem of Path2Models BMID000000141017, a genome-scale metabolic model of Xylella fastidiosa (strain M23): 29 reactions and 14 genes.
The model assigns no subsystems; reactions are grouped by the KEGG pathway of their KEGG reaction, so a group may be only a fragment of its pathway. Arrows are two-way because the pipeline did not curate directions.

1. R07764, EC 4.2.1.134
   H2O + (2E)-Octadecenoyl-[acp] <=> 3-Hydroxyoctadecanoyl-[acp]  (intracellular)
   Genes: XfasM23_0320

2. R07763, EC 1.1.1.100
   H(+) + 3-Oxostearoyl-[acp] + NADPH <=> 3-Hydroxyoctadecanoyl-[acp] + NADP(+)  (intracellular)
   Genes: XfasM23_0129 or XfasM23_1588

3. (3R)-3-Hydroxypalmitoyl-[acyl-carrier-protein]:NADP+ oxidoreductase, EC 1.1.1.100, 2.3.1.85, 2.3.1.86
   H(+) + 3-oxopalmitoyl-[acyl-carrier protein] + NADPH <=> (3R)-3-Hydroxypalmitoyl-[acyl-carrier protein] + NADP(+)  (intracellular)
   Genes: XfasM23_0129 or XfasM23_1588

4. (3R)-3-Hydroxypalmitoyl-[acyl-carrier-protein] hydro-lyase, EC 2.3.1.85, 2.3.1.86, 4.2.1.59, 4.2.1.61
   H2O + trans-Hexadec-2-enoyl-[acp] <=> (3R)-3-Hydroxypalmitoyl-[acyl-carrier protein]  (intracellular)
   Genes: XfasM23_0320 or XfasM23_1660

5. (3R)-3-Hydroxytetradecanoyl-[acyl-carrier-protein]:NADP+ oxidoreductase, EC 1.1.1.100, 2.3.1.85, 2.3.1.86
   H(+) + 3-Oxotetradecanoyl-[acp] + NADPH <=> (3R)-3-Hydroxytetradecanoyl-[acyl-carrier protein] + NADP(+)  (intracellular)
   Genes: XfasM23_0129 or XfasM23_1588

6. (3R)-3-Hydroxypalmitoyl-[acyl-carrier-protein] hydro-lyase, EC 2.3.1.85, 2.3.1.86, 4.2.1.59, 4.2.1.61
   H2O + trans-Tetradec-2-enoyl-[acp] <=> (3R)-3-Hydroxytetradecanoyl-[acyl-carrier protein]  (intracellular)
   Genes: XfasM23_0320 or XfasM23_1660

7. (3R)-3-Hydroxydodecanoyl-[acyl-carrier-protein]:NADP+ oxidoreductase, EC 1.1.1.100, 2.3.1.85, 2.3.1.86
   H(+) + 3-Oxododecanoyl-[acp] + NADPH <=> (R)-3-Hydroxydodecanoyl-[acp] + NADP(+)  (intracellular)
   Genes: XfasM23_0129 or XfasM23_1588

8. (3R)-3-Hydroxybutanoyl-[acyl-carrier-protein] hydro-lyase, EC 2.3.1.85, 2.3.1.86, 4.2.1.58, 4.2.1.59, 4.2.1.60, 4.2.1.61
   H2O + trans-Dodec-2-enoyl-[acp] <=> (R)-3-Hydroxydodecanoyl-[acp]  (intracellular)
   Genes: XfasM23_0320 or XfasM23_1660

9. (3R)-3-Hydroxydecanoyl-[acyl-carrier-protein]:NADP+ oxidoreductase, EC 1.1.1.100, 2.3.1.85, 2.3.1.86
   H(+) + 3-Oxodecanoyl-[acp] + NADPH <=> (3R)-3-Hydroxydecanoyl-[acyl-carrier protein] + NADP(+)  (intracellular)
   Genes: XfasM23_0129 or XfasM23_1588

10. (3R)-3-Hydroxybutanoyl-[acyl-carrier-protein] hydro-lyase, EC 2.3.1.85, 2.3.1.86, 4.2.1.58, 4.2.1.59, 4.2.1.60, 4.2.1.61
   H2O + trans-Dec-2-enoyl-[acp] <=> (3R)-3-Hydroxydecanoyl-[acyl-carrier protein]  (intracellular)
   Genes: XfasM23_0320 or XfasM23_1660

11. (3R)-3-Hydroxyoctanoyl-[acyl-carrier-protein]:NADP+ oxidoreductase, EC 1.1.1.100, 2.3.1.85, 2.3.1.86
   H(+) + 3-Oxooctanoyl-[acp] + NADPH <=> (3R)-3-Hydroxyoctanoyl-[acyl-carrier protein] + NADP(+)  (intracellular)
   Genes: XfasM23_0129 or XfasM23_1588

12. (3R)-3-Hydroxybutanoyl-[acyl-carrier-protein] hydro-lyase, EC 2.3.1.85, 2.3.1.86, 4.2.1.58, 4.2.1.59, 4.2.1.61
   H2O + trans-Oct-2-enoyl-[acp] <=> (3R)-3-Hydroxyoctanoyl-[acyl-carrier protein]  (intracellular)
   Genes: XfasM23_0320 or XfasM23_1660

13. (3R)-3-Hydroxyhexanoyl-[acyl-carrier-protein]:NADP+ oxidoreductase, EC 1.1.1.100, 2.3.1.85, 2.3.1.86
   H(+) + 3-Oxohexanoyl-[acp] + NADPH <=> (R)-3-Hydroxyhexanoyl-[acp] + NADP(+)  (intracellular)
   Genes: XfasM23_0129 or XfasM23_1588

14. (3R)-3-Hydroxybutanoyl-[acyl-carrier-protein] hydro-lyase, EC 2.3.1.85, 2.3.1.86, 4.2.1.58, 4.2.1.59
   H2O + trans-Hex-2-enoyl-[acp] <=> (R)-3-Hydroxyhexanoyl-[acp]  (intracellular)
   Genes: XfasM23_0320 or XfasM23_1660

15. (3R)-3-Hydroxybutanoyl-[acyl-carrier protein]:NADP+ oxidoreductase, EC 1.1.1.100, 2.3.1.85, 2.3.1.86
   H(+) + acetoacetyl-[acyl-carrier protein] + NADPH <=> NADP(+) + (3R)-3-Hydroxybutanoyl-[acyl-carrier protein]  (intracellular)
   Genes: XfasM23_0129 or XfasM23_1588

16. (3R)-3-Hydroxybutanoyl-[acyl-carrier-protein] hydro-lyase, EC 4.2.1.58, 4.2.1.59
   H2O + But-2-enoyl-[acyl-carrier protein] <=> (3R)-3-Hydroxybutanoyl-[acyl-carrier protein]  (intracellular)
   Genes: XfasM23_0320 or XfasM23_1660

17. acetyl-CoA:[acyl-carrier-protein] S-acetyltransferase, EC 2.3.1.179, 2.3.1.180, 2.3.1.38, 2.3.1.41, 2.3.1.85, 2.3.1.86
   CoA + acetyl-[acyl-carrier protein] <=> acetyl-CoA(4-) + holo-[acyl-carrier protein]  (intracellular)
   Genes: XfasM23_0881 or XfasM23_1112

18. R07762, EC 2.3.1.179, 2.3.1.199, 2.3.1.41
   CO(2) + 3-Oxostearoyl-[acp] + holo-[acyl-carrier protein] <=> carboxyacetyl-[acyl-carrier protein] + palmitoyl-[acyl-carrier protein]  (intracellular)
   Genes: XfasM23_1586 or XfasM23_1215

19. Acyl-[acyl-carrier-protein]:malonyl-[acyl-carrier-protein] C-acyltransferase (decarboxylating), EC 2.3.1.179, 2.3.1.180, 2.3.1.41, 2.3.1.85, 2.3.1.86
   acetyl-[acyl-carrier protein] + carboxyacetyl-[acyl-carrier protein] <=> acetoacetyl-[acyl-carrier protein] + CO(2) + holo-[acyl-carrier protein]  (intracellular)
   Genes: XfasM23_0881 or XfasM23_1112 or XfasM23_1215 or XfasM23_1586

20. Tetradecanoyl-[acyl-carrier protein]:malonyl-[acyl-carrier-protein] C-acyltransferase (decarboxylating), EC 2.3.1.179, 2.3.1.180, 2.3.1.41, 2.3.1.85, 2.3.1.86
   CO(2) + 3-oxopalmitoyl-[acyl-carrier protein] + holo-[acyl-carrier protein] <=> carboxyacetyl-[acyl-carrier protein] + myristoyl-[acyl-carrier protein]  (intracellular)
   Genes: XfasM23_1586 or XfasM23_1215

21. dodecanoyl-[acyl-carrier-protein]:malonyl-[acyl-carrier-protein] C-acyltransferase (decarboxylating), EC 2.3.1.179, 2.3.1.180, 2.3.1.41, 2.3.1.85, 2.3.1.86
   CO(2) + 3-Oxotetradecanoyl-[acp] + holo-[acyl-carrier protein] <=> carboxyacetyl-[acyl-carrier protein] + a dodecanoyl-[acp]  (intracellular)
   Genes: XfasM23_1586 or XfasM23_1215

22. Dodecanoyl-[acyl-carrier-protein] hydrolase, EC 3.1.2.14, 3.1.2.21
   H2O + a dodecanoyl-[acp] <=> H(+) + laurate + holo-[acyl-carrier protein]  (intracellular)

23. Decanoyl-[acyl-carrier protein]:malonyl-[acyl-carrier-protein] C-acyltransferase (decarboxylating), EC 2.3.1.179, 2.3.1.180, 2.3.1.41, 2.3.1.85, 2.3.1.86
   CO(2) + 3-Oxododecanoyl-[acp] + holo-[acyl-carrier protein] <=> decanoyl-[acyl-carrier protein] + carboxyacetyl-[acyl-carrier protein]  (intracellular)
   Genes: XfasM23_1586 or XfasM23_1215

24. Octanoyl-[acyl-carrier protein]:malonyl-[acyl-carrier-protein] C-acyltransferase (decarboxylating), EC 2.3.1.179, 2.3.1.180, 2.3.1.41, 2.3.1.85, 2.3.1.86
   CO(2) + 3-Oxodecanoyl-[acp] + holo-[acyl-carrier protein] <=> carboxyacetyl-[acyl-carrier protein] + octanoyl-[acyl-carrier protein]  (intracellular)
   Genes: XfasM23_1586 or XfasM23_1215

25. hexanoyl-[acyl-carrier protein]:malonyl-[acyl-carrier-protein] C-acyltransferase (decarboxylating), EC 2.3.1.179, 2.3.1.180, 2.3.1.41, 2.3.1.85, 2.3.1.86
   CO(2) + 3-Oxooctanoyl-[acp] + holo-[acyl-carrier protein] <=> carboxyacetyl-[acyl-carrier protein] + Hexanoyl-[acp]  (intracellular)
   Genes: XfasM23_1586 or XfasM23_1215

26. butyryl-[acyl-carrier protein]:malonyl-[acyl-carrier-protein] C-acyltransferase (decarboxylating), EC 2.3.1.179, 2.3.1.180, 2.3.1.41, 2.3.1.85, 2.3.1.86
   CO(2) + 3-Oxohexanoyl-[acp] + holo-[acyl-carrier protein] <=> carboxyacetyl-[acyl-carrier protein] + Butyryl-[acp]  (intracellular)
   Genes: XfasM23_1586 or XfasM23_1215

27. Malonyl-CoA:[acyl-carrier-protein] S-malonyltransferase, EC 2.3.1.0, 2.3.1.39, 2.3.1.85, 2.3.1.86
   CoA + carboxyacetyl-[acyl-carrier protein] <=> malonyl-CoA(5-) + holo-[acyl-carrier protein]  (intracellular)
   Genes: XfasM23_1589

28. Acetyl-CoA:carbon-dioxide ligase (ADP-forming), EC 6.4.1.2
   H(+) + malonyl-CoA(5-) + ADP + phosphate <=> acetyl-CoA(4-) + ATP + bicarbonate  (intracellular)
   Genes: XfasM23_0033 or XfasM23_0034 or XfasM23_0152 or XfasM23_0720

29. Palmitate:CoA ligase (AMP-forming), EC 6.2.1.12, 6.2.1.3
   diphosphate(3-) + AMP + palmitoyl-CoA <=> palmitate + CoA + ATP  (intracellular)
   Genes: XfasM23_0222

Genes: XfasM23_0320, XfasM23_1586, XfasM23_1215, XfasM23_0129, XfasM23_1588, XfasM23_0881, XfasM23_1112, XfasM23_1660, XfasM23_1589, XfasM23_0033, XfasM23_0034, XfasM23_0152, XfasM23_0720, XfasM23_0222

Subsystem: Fatty acid biosynthesis